L-Carnitine Degradation I (SMP0469991)

Organism: Neisseria meningitidis FAM18
Category: Metabolite Pathway / Metabolic
Propagated by homology from SMP0002051

Description:
L-Carnitine can stimulate anaerobic growth of E.coli when exogenous electron acceptors (i.e. nitrate, etc.) are absent. During anaerobic growth, E.coli can reduce L-carnitine to γ-butyrobetaine by CoA-linked intermediates when carbon and nitrogen are present in the system. Therefore, L-carnitine may act as external electron acceptor for anaerobic growth as well as generation of an osmoprotectant for cell.